Roseibacterium-elongatum (paromita98/RECONSTRUCTION-OF-GENOME-SCALE-METABOLIC-MODEL): nylon-6 oligomer degradation
Organism: Roseicyclus elongatus
3 reactions and 4 genes.

reaction | equation | compartment | EC | gene rule | PMID
rxn02468_c0: 1,8-Diazacyclotetradecane-2,9-dione lactamhydrolase | H2O + 1,8-Diazacyclotetradecane-2,9-dione ⇌ N-(6-Aminohexanoyl)-6-aminohexanoate | cytosol | 3.5.2.12 | - | -
rxn00044_c0: N-(6-Aminohexanoyl)-6-aminohexanoate amidohydrolase | H2O + N-(6-Aminohexanoyl)-6-aminohexanoate ⇌ 2 Epsilcapramine | cytosol | 3.5.1.46 | NZ_CP004372_1_121540_122703 | -
rxn03455_c0: 6-Oxohexanoate:NADP oxidoreductase | H2O + NADP + 6-Oxohexanoate ⇌ 2 H+ + NADPH + Adipate | cytosol | 1.2.1.63 | NZ_CP004372_1_2198519_2197092 or NZ_CP004372_1_561563_560139 or NZ_CP004372_1_776110_774680 | -

Genes: NZ_CP004372_1_121540_122703, NZ_CP004372_1_2198519_2197092, NZ_CP004372_1_561563_560139, NZ_CP004372_1_776110_774680